Streptococcus_parasanguinis (ChildrenGutMicrobialGEMs): Folate biosynthesis
Organism: Streptococcus parasanguinis
15 reactions.

reaction | equation | compartment | EC | gene rule | PMID
rxn00302: GTP 7,8-8,9-dihydrolase | H2O + GTP → Formamidopyrimidine nucleoside triphosphate | cytosol | 3.5.4.16 | - | -
rxn03419: Formamidopyrimidine nucleoside triphosphate 7,8-8,9-dihydrolase | H2O + Formamidopyrimidine nucleoside triphosphate ⇌ H+ + 2,5-Diaminopyrimidine nucleoside triphosphate + Formate | cytosol | 3.5.4.16 | - | -
rxn03421: GTP 7,8-8,9-dihydrolase | 2,5-Diaminopyrimidine nucleoside triphosphate ⇌ 2,5-Diamino-6-(5'-triphosphoryl-3',4'-trihydroxy-2'-oxopentyl)- amino-4-oxopyrimidine | cytosol | 3.5.4.16 | - | -
rxn03174: 2-Amino-4-hydroxy-6-(erythro-1,2,3-trihydroxypropyl) | 2,5-Diamino-6-(5'-triphosphoryl-3',4'-trihydroxy-2'-oxopentyl)- amino-4-oxopyrimidine → H2O + 7,8-Dihydroneopterin 3'-triphosphate | cytosol | 3.5.4.16 | - | -
rxn03167: 2-Amino-4-hydroxy-6-(erythro-1,2,3-trihydroxypropyl) | 3 H2O + 7,8-Dihydroneopterin 3'-triphosphate → 3 H+ + 3 Phosphate + Dihydroneopterin | cytosol | 3.1.3.1 | unknown gene | -
rxn02504: 2-Amino-4-hydroxy-6-(D-erythro-1,2,3-trihydroxypropyl)-7,8- | Dihydroneopterin ⇌ 6-hydroxymethyl dihydropterin + Glycolaldehyde | cytosol | 4.1.2.25 | - | -
rxn02200: 2-Amino-4-hydroxy-6-hydroxymethyl-7,8-dihydropteridine:4- | ABEE + 6-hydroxymethyl dihydropterin ⇌ H2O + Dihydropteroate | cytosol | 2.5.1.15 | - | -
rxn01603: 7,8-dihydropteroate:L-glutamate ligase (ADP-forming) | ATP + L-Glutamate + Dihydropteroate → H+ + ADP + Phosphate + Dihydrofolate | cytosol | 6.3.2.12 | - | -
rxn02503: ATP:2-amino-4-hydroxy-6-hydroxymethyl-7,8-dihydropteridine | ATP + 6-hydroxymethyl dihydropterin ⇌ AMP + 2-Amino-4-hydroxy-6-hydroxymethyl-7-8-dihydropteridinediphosphate | cytosol | 2.7.6.3 | - | -
rxn02201: 2-Amino-4-hydroxy-6-hydroxymethyl-7,8-dihydropteridine- | ABEE + 2-Amino-4-hydroxy-6-hydroxymethyl-7-8-dihydropteridinediphosphate → PPi + Dihydropteroate | cytosol | 2.5.1.15 | - | -
rxn01313: NADH:6,7-dihydropteridine oxidoreductase | H+ + NADH + Dihydrobiopterin ⇌ NAD + Tetrahydrobiopterin | cytosol | 1.5.1.34 | - | -
rxn01314: NADPH:6,7-dihydropteridine oxidoreductase | H+ + NADPH + Dihydrobiopterin ⇌ NADP + Tetrahydrobiopterin | cytosol | 1.5.1.34 | - | -
rxn01257: chorismate:L-glutamine aminotransferase | L-Glutamine + Chorismate ⇌ L-Glutamate + ADC | cytosol | 2.6.1.85 | - | -
rxn00689: Tetrahydrofolate:L-glutamate gamma-ligase (ADP-forming) | ATP + L-Glutamate + Tetrahydrofolate → H+ + ADP + Phosphate + THF-L-glutamate | cytosol | 6.3.2.17 | - | -
rxn03841: 4-amino-4-deoxychorismate pyruvate-lyase | ADC → H+ + Pyruvate + ABEE | cytosol | 4.1.3.38 | - | -